# Polyketide sugar unit biosynthesis - Escherichia coli B C3029
KEGG pathway ecob00523
Organism: Escherichia coli B C3029 (Prokaryotes > Bacteria > Enterobacteria > Escherichia)
The steps and any description are KEGG's general ones. This genome's genes are matched to them by orthology.
Class: Metabolism > Metabolism of terpenoids and polyketides

## dTDP-L-Rha biosynthesis, Glc-1P => dTDP-L-Rha (module M00793, complete in this genome)
Step 1: D-Glucose 1-phosphate => dTDP-glucose. dTTP + D-Glucose 1-phosphate <=> Diphosphate + dTDP-glucose (R02328, EC 2.7.7.24). Catalysed by glucose-1-phosphate thymidylyltransferase: C3029_00445, C3029_14365.
Step 2: dTDP-glucose => dTDP-4-oxo-6-deoxy-D-glucose. dTDP-glucose <=> dTDP-4-oxo-6-deoxy-D-glucose + H2O (R06513, EC 4.2.1.46). Catalysed by dTDP-glucose 4,6-dehydratase: C3029_00440, C3029_14375.
Step 3: dTDP-4-oxo-6-deoxy-D-glucose <=> dTDP-4-dehydro-beta-L-rhamnose (R06514, EC 5.1.3.13). Catalysed by dTDP-4-dehydrorhamnose 3,5-epimerase: C3029_14360.
Step 4: dTDP-4-dehydro-beta-L-rhamnose => dTDP-L-rhamnose. dTDP-L-rhamnose + NADP+ <=> dTDP-4-dehydro-beta-L-rhamnose + NADPH + H+ (R02777, EC 1.1.1.133). Catalysed by dTDP-4-dehydrorhamnose reductase: C3029_14370.

## Compounds on the reference map, across all species
D-Glucose 1-phosphate; dTDP-4-dehydro-beta-L-rhamnose; dTDP-glucose; dTDP-6-deoxy-beta-L-talose; dTDP-L-rhamnose; dTDP-4-amino-4,6-dideoxy-D-glucose; dTDP-D-glucuronate; dTDP-3,4-dioxo-2,6-dideoxy-D-glucose; dTDP-D-fucose; dTDP-4-dimethylamino-4,6-dideoxy-5-C-methyl-D-allose; dTDP-4-oxo-5-C-methyl-L-rhamnose; dTDP-4-amino-4,6-dideoxy-5-C-methyl-D-allose; dTDP-4-oxo-6-deoxy-D-glucose; dTDP-3-oxo-6-deoxy-D-glucose; dTDP-3-oxo-4,6-dideoxy-D-glucose; dTDP-3-amino-3,4,6-trideoxy-D-glucose; dTDP-D-desosamine; dTDP-6-deoxy-D-allose; dTDP-3-methyl-4-oxo-2,6-dideoxy-L-allose; dTDP-L-mycarose; Maltol; dTDP-L-megosamine; dTDP-L-olivose; dTDP-L-oleandrose; dTDP-4-oxo-2,6-dideoxy-D-glucose; dTDP-3-amino-3,6-dideoxy-D-glucose; dTDP-4-oxo-6-deoxy-D-allose; dTDP-4-oxo-2,6-dideoxy-L-mannose; dTDP-4-oxo-2,6-dideoxy-D-allose; dTDP-D-mycaminose; dTDP-3-amino-2,3,6-trideoxy-4-keto-D-glucose; dTDP-5-dimethyl-L-lyxose; dTDP-3-oxo-2,6-dideoxy-D-glucose; dTDP-2,6-dideoxy-D-kanosamine; dTDP-D-angolosamine; dTDP-4-oxo-2,3,6-trideoxy-D-glucose; dTDP-4-amino-2,3,4,6-tetradeoxy-D-glucose; dTDP-D-forosamine; dTDP-3-methyl-4-oxo-2,6-dideoxy-D-glucose; dTDP-3-amino-3,6-dideoxy-alpha-D-galactopyranose; dTDP-3-dimethylamino-3,6-dideoxy-alpha-D-galactopyranose; dTDP-3-dehydro-6-deoxy-alpha-D-galactopyranose; dTDP-3-acetamido-3,6-dideoxy-alpha-D-galactopyranose; dTDP-alpha-D-fucofuranose; dTDP-3-O-methyl-4-oxo-2,6-dideoxy-L-mannose; dTDP-3-N,N-dimethylamino-2,3,6-trideoxy-4-keto-D-glucose; dTDP-3-N,N-dimethylamino-4-oxo-2,3,6-trideoxy-L-allose; dTDP-4-hydroxyamino-4,6-dideoxy-alpha-D-glucose; dTDP-4-deoxy-4-thio-alpha-D-digitoxose; dTDP-3-O-methyl-beta-L-rhamnose; dTDP-4-oxo-alpha-D-xylose; dTDP-4-oxo-2-deoxy-alpha-D-pentos-2-ene; dTDP-4-oxo-2-deoxy-beta-L-xylose; dTDP-4-amino-2,4-dideoxy-beta-L-xylose; dTDP-4-methylamino-2,4-dideoxy-beta-L-xylose; dTDP-4-ethylamino-3-O-methyl-2,4-dideoxy-L-threo-pentopyranose; dTDP-3-methyl-4-oxo-alpha-D-ribopyranose; dTDP-madurosamine

## Modules complete in this genome
  dTDP-L-Rha biosynthesis, Glc-1P => dTDP-L-Rha (M00793)

## Related pathways
  Novobiocin biosynthesis; Amino sugar and nucleotide sugar metabolism; Streptomycin biosynthesis
